Pathway: Nitrogen cycle - Marinobacter psychrophilus
KEGG pathway mpq01310
Organism: Marinobacter psychrophilus (Prokaryotes > Bacteria > other Gammaproteobacteria > Marinobacter)
Derived from the reference map by orthology, which does not show that the pathway is active here.
Class: Pathway map

Denitrification, nitrate => nitrogen (module M00529, complete in this genome)
1) Nitrate => Nitrite. Nitrite + Acceptor + H2O <=> Nitrate + Reduced acceptor (R00798, EC 1.7.99.-). Catalysed by nitrate reductase / nitrite oxidoreductase, alpha subunit: narZ (ABA45_14880); nitrate reductase / nitrite oxidoreductase, beta subunit: narH (ABA45_14875); nitrate reductase gamma subunit: ABA45_14865.
2) Nitrite => Nitric oxide. Nitric oxide + H2O + Ferricytochrome c <=> Nitrite + Ferrocytochrome c + H+ (R00783, EC 1.7.2.1). Catalysed by nitrite reductase (NO-forming): ABA45_05245. Alternatively: Nitric oxide + H2O + Oxidized azurin <=> Nitrite + Reduced azurin + H+ (R00785, EC 1.7.2.1). Catalysed by nitrite reductase (NO-forming): ABA45_05245.
3) Nitric oxide => Nitrous oxide. 2 Nitric oxide + 2 Ferrocytochrome c + 2 H+ <=> Nitrous oxide + 2 Ferricytochrome c + H2O (R00294, EC 1.7.2.5). Catalysed by nitric oxide reductase subunit B: ABA45_14940.
4) Nitrous oxide => Nitrogen. Nitrogen + 2 Ferricytochrome c + H2O <=> Nitrous oxide + 2 Ferrocytochrome c + 2 H+ (R02804, EC 1.7.2.4). Catalysed by nitrous-oxide reductase: ABA45_14840.

Further reactions
Nitrate => Nitrite. Nitrate + Hydroquinone <=> Nitrite + Quinone + H2O (R09497, EC 1.7.5.1). Catalysed by nitrate reductase / nitrite oxidoreductase, alpha subunit: narZ; nitrate reductase / nitrite oxidoreductase, beta subunit: narH; nitrate reductase gamma subunit: ABA45_14865.

Modules complete in this genome
Denitrification, nitrate => nitrogen (M00529)
